L-lysine fermentation to acetate and butanoate in an organism or community that the file does not name
Subsystem of Andres (Talon-Jost/SynCom), a genome-scale metabolic model of an organism or community that the file does not name. It holds 5 reactions and 17 genes.

- Phosphate + Acetyl-CoA <=> CoA + Acetylphosphate in the cytosol. acetyl-CoA:phosphate acetyltransferase (EC 2.3.1.8), encoded by gnl_DSMZ_unitig_0_quiver_consensus_1087378_1085300.
- ATP + Acetate <=> ADP + Acetylphosphate in the cytosol. ATP:acetate phosphotransferase (EC 2.7.2.15, 2.7.2.1), encoded by gnl_DSMZ_unitig_0_quiver_consensus_1218742_1219917.
- 2 Acetyl-CoA <=> CoA + Acetoacetyl-CoA in the cytosol. Acetyl-CoA:acetyl-CoA C-acetyltransferase (EC 2.3.1.16, 2.3.1.9), encoded by gnl_DSMZ_unitig_0_quiver_consensus_1513526_1514725 or gnl_DSMZ_unitig_0_quiver_consensus_2000494_2001696 or gnl_DSMZ_unitig_0_quiver_consensus_2124950_2126107 or gnl_DSMZ_unitig_0_quiver_consensus_2321746_2320571 or gnl_DSMZ_unitig_0_quiver_consensus_3199167_3200357 or gnl_DSMZ_unitig_0_quiver_consensus_4998920_4997742.
- 2 NADH + Crotonyl-CoA + 2 Oxidizedferredoxin => 2 NAD + Butyryl-CoA + 2 Reducedferredoxin in the cytosol. Butyryl-CoA dehydrogenase (Etf complex) (EC 1.3.1.109), encoded by gnl_DSMZ_unitig_0_quiver_consensus_137415_138575 or gnl_DSMZ_unitig_0_quiver_consensus_2086457_2087578 or gnl_DSMZ_unitig_0_quiver_consensus_2865236_2866366 or gnl_DSMZ_unitig_0_quiver_consensus_3615230_3616357 or gnl_DSMZ_unitig_0_quiver_consensus_3619366_3618242 or gnl_DSMZ_unitig_0_quiver_consensus_4565487_4566638 or gnl_DSMZ_unitig_0_quiver_consensus_4840136_4841269 or gnl_DSMZ_unitig_0_quiver_consensus_5853284_5852160.
- Acetyl-CoA + Butyryl-CoA <=> CoA + 3-Oxohexanoyl-CoA in the cytosol. butanoyl-CoA:acetyl-CoA C-butanoyltransferase (EC 2.3.1.16), encoded by gnl_DSMZ_unitig_0_quiver_consensus_3199167_3200423.

Genes: gnl_DSMZ_unitig_0_quiver_consensus_1087378_1085300, gnl_DSMZ_unitig_0_quiver_consensus_1513526_1514725, gnl_DSMZ_unitig_0_quiver_consensus_2000494_2001696, gnl_DSMZ_unitig_0_quiver_consensus_2124950_2126107, gnl_DSMZ_unitig_0_quiver_consensus_2321746_2320571, gnl_DSMZ_unitig_0_quiver_consensus_3199167_3200357, gnl_DSMZ_unitig_0_quiver_consensus_4998920_4997742, gnl_DSMZ_unitig_0_quiver_consensus_1218742_1219917, gnl_DSMZ_unitig_0_quiver_consensus_3199167_3200423, gnl_DSMZ_unitig_0_quiver_consensus_137415_138575, gnl_DSMZ_unitig_0_quiver_consensus_2086457_2087578, gnl_DSMZ_unitig_0_quiver_consensus_2865236_2866366, gnl_DSMZ_unitig_0_quiver_consensus_3615230_3616357, gnl_DSMZ_unitig_0_quiver_consensus_3619366_3618242, gnl_DSMZ_unitig_0_quiver_consensus_4565487_4566638, gnl_DSMZ_unitig_0_quiver_consensus_4840136_4841269, gnl_DSMZ_unitig_0_quiver_consensus_5853284_5852160